One subsystem of Generic genome-scale metabolic model of Homo sapiens (jyryu3161/troppo), a genome-scale metabolic model of Homo sapiens: 242 reactions.

- 2 H2O + Alanyl-Arginyl-Cysteine <-> alanine + arginine + cysteine in the cytosol. Metabolism (Formation/Degradation) of AlaArgCys, no gene assigned.
- 2 H2O + Alanyl-Arginyl-Glycine <-> alanine + arginine + glycine in the cytosol. Metabolism (Formation/Degradation) of AlaArgGly, no gene assigned.
- 2 H2O + Alanyl-Asparaginyl-Leucine <-> alanine + asparagine + leucine in the cytosol. Metabolism (Formation/Degradation) of AlaAsnLeu, no gene assigned.
- 2 H2O + Alanyl-Glycyl-Lysine <-> alanine + glycine + lysine in the cytosol. Metabolism (Formation/Degradation) of AlaGlyLys, no gene assigned.
- 2 H2O + Alanyl-Histidyl-Alanine <-> 2 alanine + histidine in the cytosol. Metabolism (Formation/Degradation) of AlaHisAla, no gene assigned.
- 2 H2O + Alanyl-Lysine-Threonine <-> alanine + lysine + threonine in the cytosol. Metabolism (Formation/Degradation) of AlaLysThr, no gene assigned.
- 2 H2O + Arginyl-Alanine-Phenylalanine <-> alanine + arginine + phenylalanine in the cytosol. Metabolism (Formation/Degradation) of ArgAlaPhe, no gene assigned.
- 2 H2O + Arginyl-Alanyl-Threonine <-> alanine + arginine + threonine in the cytosol. Metabolism (Formation/Degradation) of ArgAlaThr, no gene assigned.
- 2 H2O + Asparaginyl-Alanyl-Arginine <-> alanine + arginine + aspartate in the cytosol. Metabolism (Formation/Degradation) of AspAlaArg, no gene assigned.
- 2 H2O + Glutamyl-Tryptophanyl-Alanine <-> alanine + glutamate + tryptophan in the cytosol. Metabolism (Formation/Degradation) of GluTrpAla, no gene assigned.
- 2 H2O + Histidyl-Glutaminyl-Alanine <-> alanine + glutamine + histidine in the cytosol. Metabolism (Formation/Degradation) of HisGlnAla, no gene assigned.
- 2 H2O + Histidyl-Lysyl-Alanine <-> alanine + histidine + lysine in the cytosol. Metabolism (Formation/Degradation) of HisLysAla, no gene assigned.
- 2 H2O + Leucyl-Alanyl-Arginine <-> alanine + arginine + leucine in the cytosol. Metabolism (Formation/Degradation) of LeuAlaArg, no gene assigned.
- 2 H2O + Phenylalanyl-Lysyl-Alanine <-> alanine + lysine + phenylalanine in the cytosol. Metabolism (Formation/Degradation) of PheLysAla, no gene assigned.
- 2 H2O + Seryl-Arginyl-Alanine <-> alanine + arginine + serine in the cytosol. Metabolism (Formation/Degradation) of SerArgAla, no gene assigned.
- 2 H2O + Tryptophanyl-Alanyl-Proline <-> alanine + proline + tryptophan in the cytosol. Metabolism (Formation/Degradation) of TrpAlaPro, no gene assigned.
- 2 H2O + Tryptophanyl-Arginyl-Alanine <-> alanine + arginine + tryptophan in the cytosol. Metabolism (Formation/Degradation) of TrpArgAla, no gene assigned.
- H2O + Tyrosyl-Alanine <-> alanine + tyrosine in the cytosol. Metabolism (Formation/Degradation) of TyrAla, no gene assigned.
- 2 H2O + Tyrosyl-Alaninyl-Phenylalanine <-> alanine + phenylalanine + tyrosine in the cytosol. Metabolism (Formation/Degradation) of TyrAlaPhe, no gene assigned.
- 2 H2O + Arginyl-Leucyl-Phenylalanine <-> arginine + leucine + phenylalanine in the cytosol. Metabolism (Formation/Degradation) of ArgLeuPhe, no gene assigned.
- arginine + D-Alanyl-D-Alanine <-> H2O + Arginyl-Alanyl-Alanine in the cytosol. Metabolism (Formation/Degradation) of ArgAlaAla, no gene assigned.
- H2O + Arginyl-Arginine <-> 2 arginine in the cytosol. Metabolism (Formation/Degradation) of ArgArg, no gene assigned.
- 2 H2O + Arginyl-Arginyl-Lysine <-> 2 arginine + lysine in the cytosol. Metabolism (Formation/Degradation) of ArgArgLys, no gene assigned.
- 2 H2O + Arginyl-Arginyl-Metheonine <-> 2 arginine + methionine in the cytosol. Metabolism (Formation/Degradation) of ArgArgMet, no gene assigned.
- 2 H2O + Arginyl-Cystinyl-Glycine <-> arginine + cysteine + glycine in the cytosol. Metabolism (Formation/Degradation) of ArgCysGly, no gene assigned.
- 2 H2O + Arginyl-Cystinyl-Serine <-> arginine + cysteine + serine in the cytosol. Metabolism (Formation/Degradation) of ArgCysSer, no gene assigned.
- 2 H2O + Arginyl-Glutamyl-Glutamate <-> arginine + 2 glutamate in the cytosol. Metabolism (Formation/Degradation) of ArgGluGlu, no gene assigned.
- 2 H2O + Arginyl-Glutamyl-Proline <-> arginine + glutamate + proline in the cytosol. Metabolism (Formation/Degradation) of ArgGluPro, no gene assigned.
- arginine + Glycyl-Glycine <-> H2O + Arginyl-Glycyl-Glycine in the cytosol. Metabolism (Formation/Degradation) of ArgGlyGly, no gene assigned.
- 2 H2O + Arginyl-Histidyl-Threonine <-> arginine + histidine + threonine in the cytosol. Metabolism (Formation/Degradation) of ArgHisThr, no gene assigned.
- 2 H2O + Arginyl-Lysyl-Aspartate <-> arginine + aspartate + lysine in the cytosol. Metabolism (Formation/Degradation) of ArgLysAsp, no gene assigned.
- 2 H2O + Arginyl-Phenylalanine-Arginine <-> 2 arginine + phenylalanine in the cytosol. Metabolism (Formation/Degradation) of ArgPheArg, no gene assigned.
- 2 H2O + Arginyl-Prolyl-Methionine <-> arginine + methionine + proline in the cytosol. Metabolism (Formation/Degradation) of ArgProMet, no gene assigned.
- 2 H2O + Arginyl-Prolyl-Threonine <-> arginine + proline + threonine in the cytosol. Metabolism (Formation/Degradation) of ArgProThr, no gene assigned.
- 2 H2O + Arginyl-Seryl-Serine <-> arginine + 2 serine in the cytosol. Metabolism (Formation/Degradation) of ArgSerSer, no gene assigned.
- 2 H2O + Argtyrval <-> arginine + tyrosine + valine in the cytosol. Metabolism (Formation/Degradation) of ArgtyrVal, no gene assigned.
- 2 H2O + Arginyl-Valyl-Cysteine <-> arginine + cysteine + valine in the cytosol. Metabolism (Formation/Degradation) of ArgValCys, no gene assigned.
- 2 H2O + Arginyl-Valyl-Tryptophan <-> arginine + tryptophan + valine in the cytosol. Metabolism (Formation/Degradation) of ArgValTrp, no gene assigned.
- 2 H2O + Asparaginyl-Asparaginyl-Arginine <-> arginine + 2 asparagine in the cytosol. Metabolism (Formation/Degradation) of AsnAsnArg, no gene assigned.
- 2 H2O + Glutaminyl-Arginyl-Leucine <-> arginine + glutamate + leucine in the cytosol. Metabolism (Formation/Degradation) of GluArgLeu, no gene assigned.
- 2 H2O + Histidyl-Arginyl-Cysteine <-> arginine + cysteine + histidine in the cytosol. Metabolism (Formation/Degradation) of HisArgCys, no gene assigned.
- 2 H2O + Histidyl-Arginyl-Serine <-> arginine + histidine + serine in the cytosol. Metabolism (Formation/Degradation) of HisArgSer, no gene assigned.
- 2 H2O + Histidyl-Phenylalanyl-Arginine <-> arginine + histidine + phenylalanine in the cytosol. Metabolism (Formation/Degradation) of HisPheArg, no gene assigned.
- 2 H2O + Isoleucyl-Arginyl-Isoleucine <-> arginine + 2 isoleucine in the cytosol. Metabolism (Formation/Degradation) of IleArgIle, no gene assigned.
- 2 H2O + Isolecyl-Glycyl-Arginine <-> arginine + glycine + isoleucine in the cytosol. Metabolism (Formation/Degradation) of IleGlyArg, no gene assigned.
- 2 H2O + Isolecyl-Seryl-Arginine <-> arginine + isoleucine + serine in the cytosol. Metabolism (Formation/Degradation) of IleSerArg, no gene assigned.
- 2 H2O + Leucyl-Prolyl-Arginine <-> arginine + leucine + proline in the cytosol. Metabolism (Formation/Degradation) of LeuProArg, no gene assigned.
- 2 H2O + Leucyl-Tryptophanyl-Arginine <-> arginine + leucine + tryptophan in the cytosol. Metabolism (Formation/Degradation) of LeuTrpArg, no gene assigned.
- H+ + 2 H2O + Lysyl-Arginyl-Leucine <-> arginine + leucine + lysine in the cytosol. Metabolism (Formation/Degradation) of LysArgLeu, no gene assigned.
- 2 H2O + Lysyl-Tryptophanyl-Arginine <-> arginine + lysine + tryptophan in the cytosol. Metabolism (Formation/Degradation) of LysTrpArg, no gene assigned.
- 2 H2O + Methionyl-Arginyl-Leucine <-> arginine + leucine + methionine in the cytosol. Metabolism (Formation/Degradation) of MetArgLeu, no gene assigned.
- 2 H2O + Methionyl-Glycyl-Arginine <-> arginine + glycine + methionine in the cytosol. Metabolism (Formation/Degradation) of MetGlyArg, no gene assigned.
- 2 H2O + Methionyl-Phenylalanyl-Arginine <-> arginine + methionine + phenylalanine in the cytosol. Metabolism (Formation/Degradation) of MetPheArg, no gene assigned.
- 2 H2O + Phenylalanyl-Prolyl-Arginine <-> arginine + phenylalanine + proline in the cytosol. Metabolism (Formation/Degradation) of PheProArg, no gene assigned.
- 2 H2O + Prolyl-Arginyl-Aspartate <-> arginine + aspartate + proline in the cytosol. Metabolism (Formation/Degradation) of ProArgAsp, no gene assigned.
- 2 H2O + Prolyl-Arginyl-Cysteine <-> arginine + cysteine + proline in the cytosol. Metabolism (Formation/Degradation) of ProArgCys, no gene assigned.
- 2 H2O + Prolyl-Leucyl-Arginine <-> arginine + leucine + proline in the cytosol. Metabolism (Formation/Degradation) of ProLeuArg, no gene assigned.
- 2 H2O + Prolyl-Prolyl-Arginine <-> arginine + 2 proline in the cytosol. Metabolism (Formation/Degradation) of ProProArg, no gene assigned.
- 2 H2O + Seryl-Arginyl-Tryptophan <-> arginine + serine + tryptophan in the cytosol. Metabolism (Formation/Degradation) of SerArgTrp, no gene assigned.
- 2 H2O + Seryl-Cysteinyl-Arginine <-> arginine + cysteine + serine in the cytosol. Metabolism (Formation/Degradation) of SerCysArg, no gene assigned.
- 2 H2O + Threonyl-Arginyl-Tyrosine <-> arginine + threonine + tyrosine in the cytosol. Metabolism (Formation/Degradation) of ThrArgtyr, no gene assigned.
- 2 H2O + Threonyl-Isoleucyl-Arginine <-> arginine + isoleucine + threonine in the cytosol. Metabolism (Formation/Degradation) of ThrIleArg, no gene assigned.
- 2 H2O + Threonyl-Methionyl-Arginine <-> arginine + methionine + threonine in the cytosol. Metabolism (Formation/Degradation) of ThrMetArg, no gene assigned.
- 2 H2O + Threonyl-Phenylalanyl-Arginine <-> arginine + phenylalanine + threonine in the cytosol. Metabolism (Formation/Degradation) of ThrPheArg, no gene assigned.
- 2 H2O + Threonyl-Seryl-Arginine <-> arginine + serine + threonine in the cytosol. Metabolism (Formation/Degradation) of ThrSerArg, no gene assigned.
- 2 H2O + Threonyl-Threonyl-Arginine <-> arginine + 2 threonine in the cytosol. Metabolism (Formation/Degradation) of ThrThrArg, no gene assigned.
- 2 H2O + Tryptophanyl-Methionyl-Arginine <-> arginine + methionine + tryptophan in the cytosol. Metabolism (Formation/Degradation) of TrpMetArg, no gene assigned.
- 2 H2O + Tyrosyl-Arginyl-Glutamate <-> arginine + glutamate + tyrosine in the cytosol. Metabolism (Formation/Degradation) of TyrArgGlu, no gene assigned.
- 2 H2O + Tyrosyl-Arginyl-Serine <-> arginine + serine + tyrosine in the cytosol. Metabolism (Formation/Degradation) of TyrArgSer, no gene assigned.
- 2 H2O + Tyrosyl-Aspartyl-Arginine <-> arginine + aspartate + tyrosine in the cytosol. Metabolism (Formation/Degradation) of TyrAspArg, no gene assigned.
- 2 H2O + Tyrosyl-Leucyl-Arginine <-> arginine + leucine + tyrosine in the cytosol. Metabolism (Formation/Degradation) of TyrLeuArg, no gene assigned.
- 2 H2O + Valyl-Arginyl-Glycine <-> arginine + glycine + valine in the cytosol. Metabolism (Formation/Degradation) of ValArgGly, no gene assigned.
- 2 H2O + Valyl-Phenylalanyl-Arginine <-> arginine + phenylalanine + valine in the cytosol. Metabolism (Formation/Degradation) of ValPheArg, no gene assigned.
- 2 H2O + Valyl-Seryl-Arginine <-> arginine + serine + valine in the cytosol. Metabolism (Formation/Degradation) of ValSerArg, no gene assigned.
- 2 H2O + Cystyl-Seryl-Methionine <-> cysteine + methionine + serine in the cytosol. Metabolism (Formation/Degradation) of CysSerMet, no gene assigned.
- 2 H2O + Asparaginyl-Cysteinyl-Cysteine <-> asparagine + 2 cysteine in the cytosol. Metabolism (Formation/Degradation) of AsnCysCys, no gene assigned.
- 2 H2O + Asparaginyl-Methionyl-Proline <-> asparagine + methionine + proline in the cytosol. Metabolism (Formation/Degradation) of AsnMetPro, no gene assigned.
- 2 H2O + Asparaginyl-Phenylalanyl-Aspartate <-> asparagine + aspartate + phenylalanine in the cytosol. Metabolism (Formation/Degradation) of AsnPheAsp, no gene assigned.
- 2 H2O + Asparaginyl-Phenylalanyl-Cysteine <-> asparagine + cysteine + phenylalanine in the cytosol. Metabolism (Formation/Degradation) of AsnPheCys, no gene assigned.
- 2 H2O + Asparaginyl-Tyrosyl-Glycine <-> asparagine + glycine + tyrosine in the cytosol. Metabolism (Formation/Degradation) of AsntyrGly, no gene assigned.
- 2 H2O + Asparaginyl-Tyrosyl-Phenylalanine <-> asparagine + phenylalanine + tyrosine in the cytosol. Metabolism (Formation/Degradation) of AsntyrPhe, no gene assigned.
- 2 H2O + Asparaginyl-Tyrosyl-Threonine <-> asparagine + threonine + tyrosine in the cytosol. Metabolism (Formation/Degradation) of AsntyrThr, no gene assigned.
- 2 H2O + Aspartyl-Asparaginyl-Glutamate <-> asparagine + aspartate + glutamate in the cytosol. Metabolism (Formation/Degradation) of AspAsnGlu, no gene assigned.
- 2 H2O + Aspartyl-Valyl-Asparagine <-> asparagine + aspartate + valine in the cytosol. Metabolism (Formation/Degradation) of AspValAsn, no gene assigned.
- 2 H2O + Cystyl-Asparaginyl-Methionine <-> asparagine + cysteine + methionine in the cytosol. Metabolism (Formation/Degradation) of CysAsnMet, no gene assigned.
- 2 H2O + Cystyl-Tyrosyl-Asparagine <-> asparagine + cysteine + tyrosine in the cytosol. Metabolism (Formation/Degradation) of CystyrAsn, no gene assigned.
- 2 H2O + Glutaminyl-Asparaginyl-Glutamine <-> asparagine + 2 glutamine in the cytosol. Metabolism (Formation/Degradation) of GlnAsnGln, no gene assigned.
- 2 H2O + Glutaminyl-Asparaginyl-Leucine <-> asparagine + glutamate + leucine in the cytosol. Metabolism (Formation/Degradation) of GluAsnLeu, no gene assigned.
- 2 H2O + Glycyl-Histidyl-Asparagine <-> asparagine + glycine + histidine in the cytosol. Metabolism (Formation/Degradation) of GlyHisAsn, no gene assigned.
- 2 H2O + Isoleucyl-Asparaginyl-Histidine <-> asparagine + histidine + isoleucine in the cytosol. Metabolism (Formation/Degradation) of IleAsnHis, no gene assigned.
- 2 H2O + Leucyl-Asparaginyl-Aspartate <-> asparagine + aspartate + leucine in the cytosol. Metabolism (Formation/Degradation) of LeuAsnAsp, no gene assigned.
- 2 H2O + Methionyl-Asparaginyl-Tyrosine <-> asparagine + methionine + tyrosine in the cytosol. Metabolism (Formation/Degradation) of MetAsntyr, no gene assigned.
- 2 H2O + Phenylalanyl-Asparaginyl-Methionine <-> asparagine + methionine + phenylalanine in the cytosol. Metabolism (Formation/Degradation) of PheAsnMet, no gene assigned.
- 2 H2O + Phenylalanyl-Phenylalaninyl-Asparagine <-> asparagine + 2 phenylalanine in the cytosol. Metabolism (Formation/Degradation) of PhePheAsn, no gene assigned.
- 2 H2O + Prolyl-Asparaginyl-Cysteine <-> asparagine + cysteine + proline in the cytosol. Metabolism (Formation/Degradation) of ProAsnCys, no gene assigned.
- 2 H2O + Threonyl-Asparaginyl-Tyrosine <-> asparagine + threonine + tyrosine in the cytosol. Metabolism (Formation/Degradation) of ThrAsntyr, no gene assigned.
- 2 H2O + Valyl-Histidyl-Asparagine <-> asparagine + histidine + valine in the cytosol. Metabolism (Formation/Degradation) of ValHisAsn, no gene assigned.
- 2 H2O + Aspartyl-Histidyl-Cysteine <-> aspartate + cysteine + histidine in the cytosol. Metabolism (Formation/Degradation) of AspHisCys, no gene assigned.
- H2O + Aspartyl-Glutamate <-> aspartate + glutamate in the cytosol. Metabolism (Formation/Degradation) of AspGlu, no gene assigned.
- 2 H2O + Aspartyl-Glutamyl-Proline <-> aspartate + glutamate + proline in the cytosol. Metabolism (Formation/Degradation) of AspGluPro, no gene assigned.
- 2 H2O + Aspartyl-Glutamyl-Tryptophan <-> aspartate + glutamate + tryptophan in the cytosol. Metabolism (Formation/Degradation) of AspGluTrp, no gene assigned.
- 2 H2O + Aspartyl-Histidyl-Proline <-> aspartate + histidine + proline in the cytosol. Metabolism (Formation/Degradation) of AspHisPro, no gene assigned.
- 2 H2O + Aspartyl-Lysyl-Glutamate <-> aspartate + glutamate + lysine in the cytosol. Metabolism (Formation/Degradation) of AspLysGlu, no gene assigned.
- 2 H2O + Aspartyl-Lysyl-Histidine <-> aspartate + histidine + lysine in the cytosol. Metabolism (Formation/Degradation) of AspLysHis, no gene assigned.
- 2 H2O + Aspartyl-Methionyl-Aspartate <-> 2 aspartate + methionine in the cytosol. Metabolism (Formation/Degradation) of AspMetAsp, no gene assigned.
- 2 H2O + Aspartyl-Prolyl-Lysine <-> aspartate + lysine + proline in the cytosol. Metabolism (Formation/Degradation) of AspProLys, no gene assigned.
- 2 H2O + Cystyl-Aspartyl-Phenylalanine <-> aspartate + cysteine + phenylalanine in the cytosol. Metabolism (Formation/Degradation) of CysAspPhe, no gene assigned.
- H2O + Histidyl-Aspartate <-> aspartate + histidine in the cytosol. Metabolism (Formation/Degradation) of HisAsp, no gene assigned.
- H2O + Isolecyl-Aspartate <-> aspartate + isoleucine in the cytosol. Metabolism (Formation/Degradation) of IleAsp, no gene assigned.
- 2 H2O + Leucyl-Aspartyl-Lysine <-> aspartate + leucine + lysine in the cytosol. Metabolism (Formation/Degradation) of LeuAspLys, no gene assigned.
- H2O + Phenylalanyl-Aspartate <-> aspartate + phenylalanine in the cytosol. Metabolism (Formation/Degradation) of PheAsp, no gene assigned.
- 2 H2O + Phenylalanyl-Leucyl-Aspartate <-> aspartate + leucine + phenylalanine in the cytosol. Metabolism (Formation/Degradation) of PheLeuAsp, no gene assigned.
- 2 H2O + Tryptophanyl-Aspartyl-Aspartate <-> 2 aspartate + tryptophan in the cytosol. Metabolism (Formation/Degradation) of TrpAspAsp, no gene assigned.
- 2 H2O + Tryptophanyl-Valyl-Aspartate <-> aspartate + tryptophan + valine in the cytosol. Metabolism (Formation/Degradation) of TrpValAsp, no gene assigned.
- 2 H2O + Tryptophanyl-Glycyl-Aspartate <-> aspartate + glycine + tryptophan in the cytosol. Metabolism (Formation/Degradation) of TrpGlyAsp, no gene assigned.
- 2 H2O + Glycyl-Histidyl-Lysine <-> glycine + histidine + lysine in the cytosol. Metabolism (Formation/Degradation) of GlyHisLys, no gene assigned.
- 2 H2O + Glycyl-Lysyl-Cysteine <-> cysteine + glycine + lysine in the cytosol. Metabolism (Formation/Degradation) of GlyLysCys, no gene assigned.
- H2O + Cystyl-Cysteine <-> 2 cysteine in the cytosol. Metabolism (Formation/Degradation) of CysCys, no gene assigned.
- 2 H2O + Cystyl-Glutaminyl-Methionine <-> cysteine + glutamine + methionine in the cytosol. Metabolism (Formation/Degradation) of CysGlnMet, no gene assigned.
- 2 H2O + Cystyl-Glutamyl-Histidine <-> cysteine + glutamate + histidine in the cytosol. Metabolism (Formation/Degradation) of CysGluHis, no gene assigned.
- 2 H2O + Cystyl-Glutamyl-Tryptophan <-> cysteine + glutamate + tryptophan in the cytosol. Metabolism (Formation/Degradation) of CysGluTrp, no gene assigned.
- 2 H2O + Cystyl-Leucyl-Threonine <-> cysteine + leucine + threonine in the cytosol. Metabolism (Formation/Degradation) of CysLeuThr, no gene assigned.
- 2 H2O + Histidyl-Cystyl-Cysteine <-> 2 cysteine + histidine in the cytosol. Metabolism (Formation/Degradation) of HisCysCys, no gene assigned.
- 2 H2O + Lysyl-Cysteinyl-Histidine <-> cysteine + histidine + lysine in the cytosol. Metabolism (Formation/Degradation) of LysCysHis, no gene assigned.
- H2O + Prolyl-Cysteine <-> cysteine + proline in the cytosol. Metabolism (Formation/Degradation) of ProCys, no gene assigned.
- 2 H2O + Tyrosyl-Cysteinyl-Glycine <-> cysteine + glycine + tyrosine in the cytosol. Metabolism (Formation/Degradation) of TyrCysGly, no gene assigned.
- 2 H2O + Tyrosyl-Cysteinyl-Threonine <-> cysteine + threonine + tyrosine in the cytosol. Metabolism (Formation/Degradation) of TyrCysThr, no gene assigned.
- H2O + Glutamyl-Threonine <-> glutamate + threonine in the cytosol. Metabolism (Formation/Degradation) of GluThr, no gene assigned.
- 2 H2O + Glutaminyl-Prolyl-Glutamate <-> glutamate + glutamine + proline in the cytosol. Metabolism (Formation/Degradation) of GlnProGlu, no gene assigned.
- 2 H2O + Glutaminyl-Tryptophanyl-Glutamate <-> glutamate + glutamine + tryptophan in the cytosol. Metabolism (Formation/Degradation) of GlnTrpGlu, no gene assigned.
- H2O + Glutamyl-Glutamate <-> 2 glutamate in the cytosol. Metabolism (Formation/Degradation) of GluGlu, no gene assigned.
- 2 H2O + Glutamyl-Isoleucyl-Lysine <-> glutamate + isoleucine + lysine in the cytosol. Metabolism (Formation/Degradation) of GluIleLys, no gene assigned.
- H2O + Glutamyl-Leucine <-> glutamate + leucine in the cytosol. Metabolism (Formation/Degradation) of GluLeu, no gene assigned.
- H2O + Glutamyl-Methionine <-> glutamate + methionine in the cytosol. Metabolism (Formation/Degradation) of GluMet, no gene assigned.
- 2 H2O + Glutamyl-Methioninyl-Histidine <-> glutamate + histidine + methionine in the cytosol. Metabolism (Formation/Degradation) of GluMetHis, no gene assigned.
- 2 H2O + Glutamyl-Threonyl-Lysine <-> glutamate + lysine + threonine in the cytosol. Metabolism (Formation/Degradation) of GluThrLys, no gene assigned.
- H2O + Histidyl-Glutamate <-> glutamate + histidine in the cytosol. Metabolism (Formation/Degradation) of HisGlu, no gene assigned.
- 2 H2O + Histidyl-Glutamyl-Glutamine <-> glutamate + glutamine + histidine in the cytosol. Metabolism (Formation/Degradation) of HisGluGln, no gene assigned.
- 2 H2O + Histidyl-Lysyl-Glutamate <-> glutamate + histidine + lysine in the cytosol. Metabolism (Formation/Degradation) of HisLysGlu, no gene assigned.
- 2 H2O + Isolecyl-Glutaminyl-Glutamate <-> glutamate + glutamine + isoleucine in the cytosol. Metabolism (Formation/Degradation) of IleGlnGlu, no gene assigned.
- 2 H2O + Lysyl-Glutamyl-Glutamate <-> 2 glutamate + lysine in the cytosol. Metabolism (Formation/Degradation) of LysGluGlu, no gene assigned.
- 2 H2O + Prolyl-Glutamatsyl-Lysine <-> glutamate + lysine + proline in the cytosol. Metabolism (Formation/Degradation) of ProGluLys, no gene assigned.
- 2 H2O + Seryl-Glycyl-Glutamate <-> glutamate + glycine + serine in the cytosol. Metabolism (Formation/Degradation) of SerGlyGlu, no gene assigned.
- 2 H2O + Threonyl-Glutaminyl-Glutamate <-> glutamate + glutamine + threonine in the cytosol. Metabolism (Formation/Degradation) of ThrGlnGlu, no gene assigned.
- 2 H2O + Tryptophanyl-Glutamyl-Glycine <-> glutamate + glycine + tryptophan in the cytosol. Metabolism (Formation/Degradation) of TrpGluGly, no gene assigned.
- 2 H2O + Tryptophanyl-Glutamyl-Leucine <-> glutamate + leucine + tryptophan in the cytosol. Metabolism (Formation/Degradation) of TrpGluLeu, no gene assigned.
- 2 H2O + Tryptophanyl-Glutamyl-Proline <-> glutamate + proline + tryptophan in the cytosol. Metabolism (Formation/Degradation) of TrpGluPro, no gene assigned.
- 2 H2O + Tryptophanyl-Glutamyl-Tyrosine <-> glutamate + tryptophan + tyrosine in the cytosol. Metabolism (Formation/Degradation) of TrpGlutyr, no gene assigned.
- 2 H2O + Tryptophanyl-Threonyl-Glutamate <-> glutamate + threonine + tryptophan in the cytosol. Metabolism (Formation/Degradation) of TrpThrGlu, no gene assigned.
- H2O + Tyrosyl-Glutamate <-> glutamate + tyrosine in the cytosol. Metabolism (Formation/Degradation) of TyrGlu, no gene assigned.
- 2 H2O + Glutaminyl-Tyrosyl-Leucine <-> glutamine + leucine + tyrosine in the cytosol. Metabolism (Formation/Degradation) of GlntyrLeu, no gene assigned.
- 2 H2O + Glutaminyl-Histidyl-Histidine <-> glutamine + 2 histidine in the cytosol. Metabolism (Formation/Degradation) of GlnHisHis, no gene assigned.
- 2 H2O + Glutaminyl-Histidyl-Lysine <-> glutamine + histidine + lysine in the cytosol. Metabolism (Formation/Degradation) of GlnHisLys, no gene assigned.
- 2 H2O + Glutaminyl-Lysyl-Lysine <-> glutamine + 2 lysine in the cytosol. Metabolism (Formation/Degradation) of GlnLysLys, no gene assigned.
- 2 H2O + Glutaminyl-Lysyl-Tryptophan <-> glutamine + lysine + tryptophan in the cytosol. Metabolism (Formation/Degradation) of GlnLysTrp, no gene assigned.
- 2 H2O + Histidyl-Methionyl-Glutamine <-> glutamine + histidine + methionine in the cytosol. Metabolism (Formation/Degradation) of HisMetGln, no gene assigned.
- 2 H2O + Lysyl-Glutaminyl-Phenylalanine <-> glutamine + lysine + phenylalanine in the cytosol. Metabolism (Formation/Degradation) of LysGlnPhe, no gene assigned.
- 2 H2O + Methionyl-Glutaminyl-Tyrosine <-> glutamine + methionine + tyrosine in the cytosol. Metabolism (Formation/Degradation) of MetGlntyr, no gene assigned.
- 2 H2O + Phenylalanyl-Glutaminyl-Phenylalanine <-> glutamine + 2 phenylalanine in the cytosol. Metabolism (Formation/Degradation) of PheGlnPhe, no gene assigned.
- 2 H2O + Phenylalanyl-Tyrosinyl-Glutamine <-> glutamine + phenylalanine + tyrosine in the cytosol. Metabolism (Formation/Degradation) of PhetyrGln, no gene assigned.
- 2 H2O + Prolyl-Glutaminyl-Proline <-> glutamine + 2 proline in the cytosol. Metabolism (Formation/Degradation) of ProGlnPro, no gene assigned.
- 2 H2O + Prolyl-Valyl-Glutamine <-> glutamine + proline + valine in the cytosol. Metabolism (Formation/Degradation) of ProValGln, no gene assigned.
- 2 H2O + Threonyl-Glutaminyl-Tyrosine <-> glutamine + threonine + tyrosine in the cytosol. Metabolism (Formation/Degradation) of ThrGlntyr, no gene assigned.
- 2 H2O + Tryptophanyl-Glutaminyl-Glutamine <-> 2 glutamine + tryptophan in the cytosol. Metabolism (Formation/Degradation) of TrpGlnGln, no gene assigned.
- 2 H2O + Tryptophanyl-Tyrosyl-Glutamine <-> glutamine + tryptophan + tyrosine in the cytosol. Metabolism (Formation/Degradation) of TrptyrGln, no gene assigned.
- 2 H2O + Histidyl-Tryptophanyl-Histidine <-> 2 histidine + tryptophan in the cytosol. Metabolism (Formation/Degradation) of HisTrpHis, no gene assigned.
- 2 H2O + Glycyl-Valyl-Histidine <-> glycine + histidine + valine in the cytosol. Metabolism (Formation/Degradation) of GlyValHis, no gene assigned.
- 2 H2O + Glycyl-Lysyl-Phenylalanine <-> glycine + lysine + phenylalanine in the cytosol. Metabolism (Formation/Degradation) of GlyLysPhe, no gene assigned.
- 2 H2O + Glycyl-Tyrosyl-Lysine <-> glycine + lysine + tyrosine in the cytosol. Metabolism (Formation/Degradation) of GlytyrLys, no gene assigned.
- 2 H2O + Histidyl-Lysyl-Lysine <-> glycine + histidine + lysine in the cytosol. Metabolism (Formation/Degradation) of HisGlyLys, no gene assigned.
- 2 H2O + Tryptophanyl-Glycyl-Valine <-> glycine + tryptophan + valine in the cytosol. Metabolism (Formation/Degradation) of TrpGlyVal, no gene assigned.
- 2 H2O + Isolecyl-Tryptophanyl-Tyrosine <-> isoleucine + tryptophan + tyrosine in the cytosol. Metabolism (Formation/Degradation) of IleTrptyr, no gene assigned.
- 2 H2O + Histidyl-Lysyl-Isoleucine <-> histidine + isoleucine + lysine in the cytosol. Metabolism (Formation/Degradation) of HisLysIle, no gene assigned.
- 2 H2O + Histidyl-Histidyl-Lysine <-> 2 histidine + lysine in the cytosol. Metabolism (Formation/Degradation) of HisHisLys, no gene assigned.
- 2 H2O + Histidyl-Lysyl-Threonine <-> histidine + lysine + threonine in the cytosol. Metabolism (Formation/Degradation) of HisLysThr, no gene assigned.
- 2 H2O + Histidyl-Lysyl-Valine <-> histidine + lysine + valine in the cytosol. Metabolism (Formation/Degradation) of HisLysVal, no gene assigned.
- H2O + Histidyl-Methionine <-> histidine + methionine in the cytosol. Metabolism (Formation/Degradation) of HisMet, no gene assigned.
- 2 H2O + Histidyl-Prolyl-Lysine <-> histidine + lysine + proline in the cytosol. Metabolism (Formation/Degradation) of HisProLys, no gene assigned.
- 2 H2O + Methionyl-Histidyl-Lysine <-> histidine + lysine + methionine in the cytosol. Metabolism (Formation/Degradation) of MetHisLys, no gene assigned.
- 2 H2O + Phenylalanyl-Leucyl-Histidine <-> histidine + leucine + phenylalanine in the cytosol. Metabolism (Formation/Degradation) of PheLeuHis, no gene assigned.
- H2O + Prolyl-Histidine <-> histidine + proline in the cytosol. Metabolism (Formation/Degradation) of ProHis, no gene assigned.
- 2 H2O + Prolyl-Histidyl-Tyrosine <-> H+ + histidine + proline + tyrosine in the cytosol. Metabolism (Formation/Degradation) of ProHistyr, no gene assigned.
- 2 H2O + Seryl-Lysyl-Histidine <-> histidine + lysine + serine in the cytosol. Metabolism (Formation/Degradation) of SerLysHis, no gene assigned.
- 2 H2O + Seryl-Tryptophanyl-Histidine <-> histidine + serine + tryptophan in the cytosol. Metabolism (Formation/Degradation) of SerTrpHis, no gene assigned.
- 2 H2O + Threonyl-Histidinyl-Histidine <-> 2 histidine + threonine in the cytosol. Metabolism (Formation/Degradation) of ThrHisHis, no gene assigned.
- 2 H2O + Tryptophanyl-Histidyl-Methionine <-> histidine + methionine + tryptophan in the cytosol. Metabolism (Formation/Degradation) of TrpHisMet, no gene assigned.
- 2 H2O + Methionyl-Methionyl-Isoleucine <-> isoleucine + 2 methionine in the cytosol. Metabolism (Formation/Degradation) of MetMetIle, no gene assigned.
- 2 H2O + Isolecyl-Prolyl-Lysine <-> isoleucine + lysine + proline in the cytosol. Metabolism (Formation/Degradation) of IleProLys, no gene assigned.
- 2 H2O + Lysyl-Phenylalanyl-Isoleucine <-> isoleucine + lysine + phenylalanine in the cytosol. Metabolism (Formation/Degradation) of LysPheIle, no gene assigned.
- 2 H2O + Lysyl-Tyrosyl-Isoleucine <-> isoleucine + lysine + tyrosine in the cytosol. Metabolism (Formation/Degradation) of LystyrIle, no gene assigned.
- 2 H2O + Tryptophanyl-Isoleucyl-Lysine <-> isoleucine + lysine + tryptophan in the cytosol. Metabolism (Formation/Degradation) of TrpIleLys, no gene assigned.
- 2 H2O + Tryptophanyl-Isoleucyl-Tryptophan <-> isoleucine + 2 tryptophan in the cytosol. Metabolism (Formation/Degradation) of TrpIleTrp, no gene assigned.
- 2 H2O + Tryptophanyl-Threonyl-Isoleucine <-> isoleucine + threonine + tryptophan in the cytosol. Metabolism (Formation/Degradation) of TrpThrIle, no gene assigned.
- 2 H2O + Phenylalanyl-Phenylalaninyl-Threonine <-> 2 phenylalanine + threonine in the cytosol. Metabolism (Formation/Degradation) of PhePheThr, no gene assigned.
- 2 H2O + Lysyl-Valyl-Phenylalanine <-> lysine + phenylalanine + valine in the cytosol. Metabolism (Formation/Degradation) of LysValPhe, no gene assigned.
- 2 H2O + Lysyl-Lysyl-Lysine <-> 3 lysine in the cytosol. Metabolism (Formation/Degradation) of LysLysLys, no gene assigned.
- 2 H2O + Lysyl-Valyl-Tryptophan <-> lysine + tryptophan + valine in the cytosol. Metabolism (Formation/Degradation) of LysValTrp, no gene assigned.
- 2 H2O + Phenylalanyl-Lysyl-Proline <-> lysine + phenylalanine + proline in the cytosol. Metabolism (Formation/Degradation) of PheLysPro, no gene assigned.
- 2 H2O + Phenylalanyl-Threonyl-Lysine <-> lysine + phenylalanine + threonine in the cytosol. Metabolism (Formation/Degradation) of PheThrLys, no gene assigned.
- 2 H2O + Phenylalanyl-Tyrosinyl-Lysine <-> lysine + phenylalanine + tyrosine in the cytosol. Metabolism (Formation/Degradation) of PhetyrLys, no gene assigned.
- 2 H2O + Prolyl-Lysyl-Proline <-> lysine + 2 proline in the cytosol. Metabolism (Formation/Degradation) of ProLysPro, no gene assigned.
- 2 H2O + Prolyl-Tryptophanyl-Lysine <-> lysine + proline + tryptophan in the cytosol. Metabolism (Formation/Degradation) of ProTrpLys, no gene assigned.
- 2 H2O + Seryl-Phenylalanyl-Lysine <-> lysine + phenylalanine + serine in the cytosol. Metabolism (Formation/Degradation) of SerPheLys, no gene assigned.
- H2O + Tryptophanyl-Lysine <-> lysine + tryptophan in the cytosol. Metabolism (Formation/Degradation) of TrpLys, no gene assigned.
- 2 H2O + Valyl-Lysyl-Tyrosine <-> lysine + tyrosine + valine in the cytosol. Metabolism (Formation/Degradation) of ValLystyr, no gene assigned.
- 2 H2O + Leucyl-Tyrosyl-Tyrosine <-> leucine + 2 tyrosine in the cytosol. Metabolism (Formation/Degradation) of Leutyrtyr, no gene assigned.
- 2 H2O + Leucyl-Leucyl-Tryptophan <-> 2 leucine + tryptophan in the cytosol. Metabolism (Formation/Degradation) of LeuLeuTrp, no gene assigned.
- H2O + Leucyl-Proline <-> leucine + proline in the cytosol. Metabolism (Formation/Degradation) of LeuPro, no gene assigned.
- 2 H2O + Leucyl-Seryl-Tryptophan <-> leucine + serine + tryptophan in the cytosol. Metabolism (Formation/Degradation) of LeuSerTrp, no gene assigned.
- H2O + Leucyl-Tryptophan <-> leucine + tryptophan in the cytosol. Metabolism (Formation/Degradation) of LeuTrp, no gene assigned.
- H2O + Leucyl-Valine <-> leucine + valine in the cytosol. Metabolism (Formation/Degradation) of LeuVal, no gene assigned.
- H2O + Phenylalanyl-Leucine <-> leucine + phenylalanine in the cytosol. Metabolism (Formation/Degradation) of PheLeu, no gene assigned.
- 2 H2O + Phenylalanyl-Tryptophanyl-Leucine <-> leucine + phenylalanine + tryptophan in the cytosol. Metabolism (Formation/Degradation) of PheTrpLeu, no gene assigned.
- 2 H2O + Tryptophanyl-Leucyl-Valine <-> leucine + tryptophan + valine in the cytosol. Metabolism (Formation/Degradation) of TrpLeuVal, no gene assigned.
- 2 H2O + Tryptophanyl-Prolyl-Leucine <-> leucine + proline + tryptophan in the cytosol. Metabolism (Formation/Degradation) of TrpProLeu, no gene assigned.
- 2 H2O + Valyl-Leucyl-Phenylalanine <-> leucine + phenylalanine + valine in the cytosol. Metabolism (Formation/Degradation) of ValLeuPhe, no gene assigned.
- 2 H2O + Methionyl-Tryptophanyl-Phenylalanine <-> methionine + phenylalanine + tryptophan in the cytosol. Metabolism (Formation/Degradation) of MetTrpPhe, no gene assigned.
- 2 H2O + Threonyl-Tyrosyl-Methionine <-> methionine + threonine + tyrosine in the cytosol. Metabolism (Formation/Degradation) of ThrtyrMet, no gene assigned.
- 2 H2O + Tryptophanyl-Methionyl-Valine <-> methionine + tryptophan + valine in the cytosol. Metabolism (Formation/Degradation) of TrpMetVal, no gene assigned.
- 2 H2O + Tyrosyl-Valyl-Methionine <-> methionine + tyrosine + valine in the cytosol. Metabolism (Formation/Degradation) of TyrValMet, no gene assigned.
- H2O + Phenylalanyl-Tyrosine <-> phenylalanine + tyrosine in the cytosol. Metabolism (Formation/Degradation) of Phetyr, no gene assigned.
- H2O + Phenylalanyl-Phenylalanine <-> 2 phenylalanine in the cytosol. Metabolism (Formation/Degradation) of PhePhe, no gene assigned.
- 2 H2O + Phenylalanyl-Seryl-Tryptophan <-> phenylalanine + serine + tryptophan in the cytosol. Metabolism (Formation/Degradation) of PheSerTrp, no gene assigned.
- H2O + Prolyl-Phenylalanine <-> phenylalanine + proline in the cytosol. Metabolism (Formation/Degradation) of ProPhe, no gene assigned.
- H2O + Tryptophanyl-Phenylalanine <-> phenylalanine + tryptophan in the cytosol. Metabolism (Formation/Degradation) of TrpPhe, no gene assigned.
- 2 H2O + Tyrosyl-Phenylalanyl-Tyrosine <-> phenylalanine + 2 tyrosine in the cytosol. Metabolism (Formation/Degradation) of TyrPhetyr, no gene assigned.
- 2 H2O + Tyrosyl-Tryptophanyl-Phenylalanine <-> phenylalanine + tryptophan + tyrosine in the cytosol. Metabolism (Formation/Degradation) of TyrTrpPhe, no gene assigned.
- 2 H2O + Valyl-Tryptophanyl-Phenylalanine <-> phenylalanine + tryptophan + valine in the cytosol. Metabolism (Formation/Degradation) of ValTrpPhe, no gene assigned.
- 2 H2O + Prolyl-Tryptophanyl-Threonine <-> proline + threonine + tryptophan in the cytosol. Metabolism (Formation/Degradation) of ProTrpThr, no gene assigned.
- 2 H2O + Prolyl-Prolyl-Proline <-> 3 proline in the cytosol. Metabolism (Formation/Degradation) of ProProPro, no gene assigned.
- 2 H2O + Tryptophanyl-Prolyl-Valine <-> proline + tryptophan + valine in the cytosol. Metabolism (Formation/Degradation) of TrpProVal, no gene assigned.
- 2 H2O + Valyl-Prolyl-Tryptophan <-> proline + tryptophan + valine in the cytosol. Metabolism (Formation/Degradation) of ValProTrp, no gene assigned.
- tryptophan + Glycylleucine <-> H2O + Tryptophanyl-Glycyl-Leucine in the cytosol. Metabolism (Formation/Degradation) of TrpGlyLeu, no gene assigned.
- tryptophan + Glycyl-Phenylalanine <-> H2O + Tryptophanyl-Glycyl-Phenylalanine in the cytosol. Metabolism (Formation/Degradation) of TrpGlyPhe, no gene assigned.
- tryptophan + L-Prolinylglycine <-> H+ + H2O + Tryptophanyl-Prolyl-Glycine in the cytosol. Metabolism (Formation/Degradation) of TrpProGly, no gene assigned.
- 2 H2O + Tryptophanyl-Seryl-Tyrosine <-> serine + tryptophan + tyrosine in the cytosol. Metabolism (Formation/Degradation) of TrpSertyr, no gene assigned.
- 2 H2O + Tryptophanyl-Threonyl-Tyrosine <-> threonine + tryptophan + tyrosine in the cytosol. Metabolism (Formation/Degradation) of TrpThrtyr, no gene assigned.
- H2O + Tyrosyl-Threonine <-> threonine + tyrosine in the cytosol. Metabolism (Formation/Degradation) of TyrThr, no gene assigned.
- 2 H2O + Tryptophanyl-Tyrosyl-Tyrosine <-> tryptophan + 2 tyrosine in the cytosol. Metabolism (Formation/Degradation) of Trptyrtyr, no gene assigned.
- 2 H2O + Valyl-Tryptophanyl-Valine <-> tryptophan + 2 valine in the cytosol. Metabolism (Formation/Degradation) of ValTrpVal, no gene assigned.
- H2O + Valyl-Valine <-> 2 valine in the cytosol. Metabolism (Formation/Degradation) of ValVal, no gene assigned.
- H2O + Tyrosyl-Tyrosine <-> 2 tyrosine in the cytosol. Metabolism (Formation/Degradation) of Tyrtyr, no gene assigned.

Subsystem: Peptide metabolism